L-ornithine degradation II (Stickland reaction) in an organism or community that the file does not name
Subsystem of GCA_003479805.1 (dienerlab/2026_strain_course), a genome-scale metabolic model of an organism or community that the file does not name. It holds 7 reactions and 3 genes.

1. L-Arginine iminohydrolase (rxn00395_c0), EC 3.5.3.6
   H2O + L-Arginine => NH3 + Citrulline  (cytosol)
   Genes: QUHV01000012_1_35

2. glutamine racemase (rxn00417_c0), EC 5.1.1.10, 5.1.1.1
   L-Glutamine <=> D-Glutamine  (cytosol)
   Genes: QUHV01000002_1_3

3. serine racemase (rxn00425_c0), EC 5.1.1.10, 5.1.1.1
   L-Serine <=> D-Serine  (cytosol)
   Genes: QUHV01000002_1_3

4. ornithine racemase (rxn00472_c0), EC 5.1.1.10, 5.1.1.1
   Ornithine <=> D-Ornithine  (cytosol)
   Genes: QUHV01000002_1_3

5. 2-Amino-3-mercaptopropionic acid racemase (rxn00652_c0), EC 5.1.1.10, 5.1.1.1
   L-Cysteine <=> D-Cysteine  (cytosol)
   Genes: QUHV01000002_1_3

6. Carbamoyl-phosphate:L-ornithine carbamoyltransferase (rxn01019_c0), EC 2.1.3.3
   Carbamoylphosphate + Ornithine => Phosphate + H+ + Citrulline  (cytosol)
   Genes: QUHV01000012_1_34

7. amino-acid racemase (rxn05955_c0), EC 5.1.1.10, 5.1.1.1
   L-Amino acid <=> D-Amino acid  (cytosol)
   Genes: QUHV01000002_1_3

Genes: QUHV01000012_1_35, QUHV01000002_1_3, QUHV01000012_1_34